Leptolyngbya_sp.O-77 (paromita98/RECONSTRUCTION-OF-GENOME-SCALE-METABOLIC-MODEL): NAD de novo biosynthesis IV (anaerobic)
Organism: an organism or community that the file does not name
6 reactions and 3 genes.

1. ATP:nicotinamide-nucleotide adenylyltransferase, EC 2.7.7.18
   ATP + Nicotinamide ribonucleotide ⇌ PPi + NAD  (cytosol)

2. glycerone phosphate:iminosuccinate alkyltransferase (cyclizing), EC 2.5.1.72
   Iminoaspartate + Glycerone-phosphate → 2 H2O + Phosphate + Quinolinate  (cytosol)
   Genes: NZ_AP017367_1_2724753_2723800

3. Nicotinate-nucleotide:pyrophosphate phosphoribosyltransferase (carboxylating), EC 2.4.2.19
   H+ + PRPP + Quinolinate → PPi + CO2 + Nicotinate ribonucleotide  (cytosol)
   Genes: NZ_AP017367_1_669687_668854

4. ATP:nicotinamide-nucleotide adenylyltransferase, EC 2.7.7.18
   ATP + Nicotinate ribonucleotide ⇌ PPi + Deamido-NAD  (cytosol)

5. deamido-NAD+:ammonia ligase (AMP-forming), EC 6.3.5.1
   NH3 + ATP + Deamido-NAD → PPi + 2 H+ + NAD + AMP  (cytosol)
   Genes: NZ_AP017367_1_2982572_2984302

6. Deamido-NAD+:L-glutamine amido-ligase (AMP-forming), EC 6.3.5.1
   H2O + ATP + L-Glutamine + Deamido-NAD → PPi + 2 H+ + NAD + L-Glutamate + AMP  (cytosol)
   Genes: NZ_AP017367_1_2982572_2984302

Genes: NZ_AP017367_1_2982572_2984302, NZ_AP017367_1_669687_668854, NZ_AP017367_1_2724753_2723800